# Cardiolipin Biosynthesis CL(a-13:0/a-25:0/i-16:0/a-21:0) (SMP0045118, PW046022)

Organism: Homo sapiens
Category: Disease

## Description
Cardiolipin (CL) is an important component of the inner mitochondrial membrane where it constitutes about 20% of the total lipid composition. It is essential for the optimal function of numerous enzymes that are involved in mitochondrial energy metabolism. (Wikipedia) Cardiolipin biosynthesis occurs mainly in the mitochondria, but there also exists an alternative synthesis route for CDP-diacylglycerol that takes place in the endoplasmic reticulum. This second route may supplement this pathway. All membrane-localized enzymes are coloured dark green in the image. First, dihydroxyacetone phosphate (or glycerone phosphate) from glycolysis is used by the cytosolic enzyme glycerol-3-phosphate dehydrogenase [NAD(+)] to synthesize sn-glycerol 3-phosphate. Second, the mitochondrial outer membrane enzyme glycerol-3-phosphate acyltransferase esterifies an acyl-group to the sn-1 position of sn-glycerol 3-phosphate to form 1-acyl-sn-glycerol 3-phosphate (lysophosphatidic acid or LPA). Third, the enzyme 1-acyl-sn-glycerol-3-phosphate acyltransferase converts LPA into phosphatidic acid (PA or 1,2-diacyl-sn-glycerol 3-phosphate) by esterifying an acyl-group to the sn-2 position of the glycerol backbone. PA is then transferred to the inner mitochondrial membrane to continue cardiolipin synthesis. Fourth, magnesium-dependent phosphatidate cytidylyltransferase catalyzes the conversion of PA into CDP-diacylglycerol. Fifth, CDP-diacylglycerol--glycerol-3-phosphate 3-phosphatidyltransferase synthesizes phosphatidylglycerophosphate (PGP). Sixth, phosphatidylglycerophosphatase and protein-tyrosine phosphatase dephosphorylates PGP to form phosphatidylglycerol (PG). Last, cardiolipin synthase catalyzes the synthesis of cardiolipin by transferring a phosphatidyl group from a second CDP-diacylglycerol to PG. It requires a divalent metal cation cofactor. Newly synthesized cardiolipins undergo remodeling, a process carried out by the enzyme tafazzin. A mutated tafazzin gene disrupts this post-synthetic remodeling and causes Barth syndrome (BTHS), an X-linked human disease (PMID: 16973164). BTHS patients seem to lack acyl specificity and consequently, many potential cardiolipin species can exist (PMID: 16226238).

## Reactions and transport
1. NADH + Dihydroxyacetone phosphate + Hydrogen Ion => NAD + Glycerol 3-phosphate; catalysed by Glycerol-3-phosphate dehydrogenase [NAD(+)], cytoplasmic (GPD1)
2. Anteisotridecanoyl-CoA + Glycerol 3-phosphate => Coenzyme A + LPA(a-13:0/0:0); catalysed by Glycerol-3-phosphate acyltransferase 1, mitochondrial (GPAM)
3. Anteisopentacosanoyl-CoA + LPA(a-13:0/0:0) => Coenzyme A + PA(a-13:0/a-25:0); catalysed by 1-acyl-sn-glycerol-3-phosphate acyltransferase epsilon (AGPAT5)
4. Cytidine triphosphate + PA(a-13:0/a-25:0) => CDP-DG(a-13:0/a-25:0) + Pyrophosphate; catalysed by Phosphatidate cytidylyltransferase 2 (CDS2); EC 2.7.7.41
5. CDP-DG(a-13:0/a-25:0) + Glycerol 3-phosphate => PGP(a-13:0/a-25:0) + Cytidine monophosphate; catalysed by CDP-diacylglycerol--glycerol-3-phosphate 3-phosphatidyltransferase, mitochondrial (PGS1); EC 2.7.8.5
6. PGP(a-13:0/a-25:0) + Water => PG(a-13:0/a-25:0) + Phosphate; catalysed by Phosphatidylglycerophosphatase and protein-tyrosine phosphatase 1 (PTPMT1)
7. CDP-DG(i-16:0/a-21:0) + PG(a-13:0/a-25:0) => CL(a-13:0/a-25:0/i-16:0/a-21:0) + Cytidine monophosphate; catalysed by Cardiolipin synthase (CRLS1)

## Linked pathways
Glycolysis via Dihydroxyacetone phosphate

## Proteins
Phosphatidate cytidylyltransferase 2 (CDS2, O95674); Cardiolipin synthase (CRLS1, Q9UJA2); CDP-diacylglycerol--glycerol-3-phosphate 3-phosphatidyltransferase, mitochondrial (PGS1, Q32NB8); Glycerol-3-phosphate acyltransferase 1, mitochondrial (GPAM, Q9HCL2); Glycerol-3-phosphate dehydrogenase [NAD(+)], cytoplasmic (GPD1, P21695); Phosphatidylglycerophosphatase and protein-tyrosine phosphatase 1 (PTPMT1, Q8WUK0); 1-acyl-sn-glycerol-3-phosphate acyltransferase epsilon (AGPAT5, Q9NUQ2)

## Metabolites
Anteisopentacosanoyl-CoA; Anteisotridecanoyl-CoA; CDP-DG(a-13:0/a-25:0); CDP-DG(i-16:0/a-21:0); CL(a-13:0/a-25:0/i-16:0/a-21:0); Coenzyme A; Cytidine monophosphate; Cytidine triphosphate; Dihydroxyacetone phosphate; Glycerol 3-phosphate; Hydrogen Ion; LPA(a-13:0/0:0); NAD; NADH; PA(a-13:0/a-25:0); PG(a-13:0/a-25:0); PGP(a-13:0/a-25:0); Phosphate; Pyrophosphate; Water

## References
PMID 16678169, PMID 21173190, PMID 22409430, PMID 18238778, PMID 16460752, PMID 24549054, PMID 7772607, PMID 14702039, PMID 17974005